Pathway: Biosynthesis of cofactors - Pseudonocardia petroleophila (part 1 of 2)
KEGG pathway ppel01240
Organism: Pseudonocardia petroleophila (Prokaryotes > Bacteria > Actinomycetota > Pseudonocardia)
Projected from a reference pathway through KEGG orthologs, so not all of it need apply to this organism.
Class: Pathway map

[Cobalamin biosynthesis, cobyrinate a,c-diamide => cobalamin (module M00122, complete in this genome)]
Step 1: Cob(II)yrinate a,c diamide => Adenosyl cobyrinate a,c diamide. 2 ATP + 2 Cob(II)yrinate a,c diamide + [Reduced NADPH---hemoprotein reductase] <=> 2 Triphosphate + 2 Adenosyl cobyrinate a,c diamide + [Oxidized NADPH---hemoprotein reductase] (R12184, EC 2.5.1.17). Catalysed by cob(I)alamin adenosyltransferase: H6H00_13965; cob(I)alamin adenosyltransferase: cobO (H6H00_17480).
Step 2: Adenosyl cobyrinate a,c diamide => Adenosyl cobyrinate hexaamide. Adenosyl cobyrinate a,c diamide + 4 L-Glutamine + 4 ATP + 4 H2O <=> Adenosyl cobyrinate hexaamide + 4 L-Glutamate + 4 Orthophosphate + 4 ADP (R05225, EC 6.3.5.10). Catalysed by adenosylcobyric acid synthase: H6H00_17470.
Step 3: Adenosyl cobyrinate hexaamide => Adenosyl cobinamide. ATP + Adenosyl cobyrinate hexaamide + (R)-1-Aminopropan-2-ol <=> ADP + Orthophosphate + Adenosyl cobinamide (R07302, EC 6.3.1.10). Catalysed by adenosylcobinamide-phosphate synthase: H6H00_17460.
Step 4: Adenosyl cobinamide => Adenosyl cobinamide phosphate. Adenosyl cobinamide + ATP <=> Adenosyl cobinamide phosphate + ADP (R05221, EC 2.7.1.156). Catalysed by adenosylcobinamide kinase / adenosylcobinamide-phosphate guanylyltransferase: H6H00_17685. Alternatively: Adenosyl cobinamide + GTP <=> Adenosyl cobinamide phosphate + GDP (R06558, EC 2.7.1.156). Catalysed by adenosylcobinamide kinase / adenosylcobinamide-phosphate guanylyltransferase: H6H00_17685.
* Alternative to steps 3-4: Adenosyl cobyrinate hexaamide => Adenosyl cobinamide phosphate. Adenosyl cobyrinate hexaamide + D-1-Aminopropan-2-ol O-phosphate + ATP <=> Adenosyl cobinamide phosphate + ADP + Orthophosphate (R06529, EC 6.3.1.10). Catalysed by adenosylcobinamide-phosphate synthase: H6H00_17460.
Step 5: Adenosyl cobinamide phosphate => Adenosine-GDP-cobinamide. Adenosyl cobinamide phosphate + GTP <=> Adenosine-GDP-cobinamide + Diphosphate (R05222, EC 2.7.7.62). Catalysed by adenosylcobinamide kinase / adenosylcobinamide-phosphate guanylyltransferase: H6H00_17685.
Step 6: New starting compound: Dimethylbenzimidazole => N1-(5-Phospho-alpha-D-ribosyl)-5,6-dimethylbenzimidazole. Nicotinate D-ribonucleotide + Dimethylbenzimidazole <=> Nicotinate + N1-(5-Phospho-alpha-D-ribosyl)-5,6-dimethylbenzimidazole + H+ (R04148, EC 2.4.2.21). Catalysed by nicotinate-nucleotide--dimethylbenzimidazole phosphoribosyltransferase: cobT (H6H00_17555), H6H00_17680.
Step 7: N1-(5-Phospho-alpha-D-ribosyl)-5,6-dimethylbenzimidazole => alpha-Ribazole. N1-(5-Phospho-alpha-D-ribosyl)-5,6-dimethylbenzimidazole + H2O <=> alpha-Ribazole + Orthophosphate (R04594, EC 3.1.3.73). Catalysed by ribonuclease H / adenosylcobalamin/alpha-ribazole phosphatase: H6H00_26595.
Step 8: Adenosine-GDP-cobinamide + alpha-Ribazole => Cobamide coenzyme. Cobamide coenzyme + GMP <=> Adenosine-GDP-cobinamide + alpha-Ribazole (R05223, EC 2.7.8.26). Catalysed by adenosylcobinamide-GDP ribazoletransferase: H6H00_17675.

[Heme biosynthesis, bacteria, glutamyl-tRNA => coproporphyrin III => heme (module M00926, complete in this genome)]
Step 1: L-Glutamyl-tRNA(Glu) => (S)-4-Amino-5-oxopentanoate. L-Glutamyl-tRNA(Glu) + NADPH + H+ <=> (S)-4-Amino-5-oxopentanoate + tRNA(Glu) + NADP+ (R04109, EC 1.2.1.70). Catalysed by glutamyl-tRNA reductase: H6H00_11315.
Step 2: (S)-4-Amino-5-oxopentanoate => 5-Aminolevulinate. 5-Aminolevulinate <=> (S)-4-Amino-5-oxopentanoate (R02272, EC 5.4.3.8). Catalysed by glutamate-1-semialdehyde 2,1-aminomutase: hemL (H6H00_11345), H6H00_15000.
Step 3: 5-Aminolevulinate => Porphobilinogen. 2 5-Aminolevulinate <=> Porphobilinogen + 2 H2O (R00036, EC 4.2.1.24). Catalysed by porphobilinogen synthase: hemB (H6H00_11330).
Step 4: Porphobilinogen => Hydroxymethylbilane. 4 Porphobilinogen + H2O <=> Hydroxymethylbilane + 4 Ammonia (R00084, EC 2.5.1.61). Catalysed by hydroxymethylbilane synthase: hemC (H6H00_11320).
Step 5: Hydroxymethylbilane => Uroporphyrinogen III. Hydroxymethylbilane <=> Uroporphyrinogen III + H2O (R03165, EC 4.2.1.75). Catalysed by uroporphyrinogen-III synthase: H6H00_03220; uroporphyrinogen III methyltransferase / synthase: H6H00_11325.
Step 6: Uroporphyrinogen III => Coproporphyrinogen III. Uroporphyrinogen III <=> Coproporphyrinogen III + 4 CO2 (R03197, EC 4.1.1.37). Catalysed by uroporphyrinogen decarboxylase: hemE (H6H00_27005).
Step 7: Coproporphyrinogen III => Coproporphyrin III. Coproporphyrinogen III + 3 Oxygen <=> Coproporphyrin III + 3 Hydrogen peroxide (R04178, EC 1.3.3.15). Catalysed by protoporphyrinogen/coproporphyrinogen III oxidase: hemG (H6H00_27000).
Step 8: Coproporphyrin III => Fe-coproporphyrin III. Fe-coproporphyrin III + 2 H+ <=> Coproporphyrin III + Fe2+ (R11329, EC 4.99.1.9). Catalysed by protoporphyrin/coproporphyrin ferrochelatase: H6H00_23275.
Step 9: Fe-coproporphyrin III => Heme. Fe-coproporphyrin III + 2 Hydrogen peroxide <=> Heme + 2 CO2 + 4 H2O (R11522, EC 1.3.98.5). Catalysed by hydrogen peroxide-dependent heme synthase: H6H00_26995.

[Siroheme biosynthesis, glutamyl-tRNA => siroheme (module M00846, complete in this genome)]
Step 1: L-Glutamyl-tRNA(Glu) => (S)-4-Amino-5-oxopentanoate. Reaction R04109 (H6H00_11315), as in step 1 of module M00926.
Step 2: (S)-4-Amino-5-oxopentanoate => 5-Aminolevulinate. Reaction R02272 (hemL, H6H00_15000), as in step 2 of module M00926.
Step 3: 5-Aminolevulinate => Porphobilinogen. Reaction R00036 (hemB), as in step 3 of module M00926.
Step 4: Porphobilinogen => Hydroxymethylbilane. Reaction R00084 (hemC), as in step 4 of module M00926.
Step 5: Hydroxymethylbilane => Uroporphyrinogen III. Reaction R03165 (H6H00_03220, H6H00_11325), as in step 5 of module M00926.
Step 6: Uroporphyrinogen III => Precorrin 2. 2 S-Adenosyl-L-methionine + Uroporphyrinogen III <=> 2 S-Adenosyl-L-homocysteine + Precorrin 2 (R03194, EC 2.1.1.107). Catalysed by uroporphyrin-III C-methyltransferase / precorrin-2 dehydrogenase / sirohydrochlorin ferrochelatase: cobA (H6H00_17525); uroporphyrinogen III methyltransferase / synthase: H6H00_11325.
Step 7: Precorrin 2 => Sirohydrochlorin. Precorrin 2 + NAD+ <=> Sirohydrochlorin + NADH + H+ (R03947, EC 1.3.1.76). Catalysed by uroporphyrin-III C-methyltransferase / precorrin-2 dehydrogenase / sirohydrochlorin ferrochelatase: cobA.
Step 8: Sirohydrochlorin => Siroheme. Siroheme + 2 H+ <=> Fe2+ + Sirohydrochlorin (R02864, EC 4.99.1.4). Catalysed by uroporphyrin-III C-methyltransferase / precorrin-2 dehydrogenase / sirohydrochlorin ferrochelatase: cobA.

[Pyrimidine ribonucleotide biosynthesis, UMP => UDP/UTP,CDP/CTP (module M00052, complete in this genome)]
Step 1: UMP <=> UDP. ATP + UMP <=> ADP + UDP (R00158, EC 2.7.4.22). Catalysed by uridylate kinase: H6H00_31055.
Step 2: UDP <=> UTP. ATP + UDP <=> ADP + UTP (R00156, EC 2.7.4.6). Catalysed by nucleoside-diphosphate kinase: ndk (H6H00_15725).
Step 3: UTP => CTP. ATP + UTP + Ammonia <=> ADP + Orthophosphate + CTP (R00571, EC 6.3.4.2). Catalysed by CTP synthase: H6H00_25425. Alternatively: ATP + UTP + L-Glutamine + H2O <=> ADP + Orthophosphate + CTP + L-Glutamate (R00573, EC 6.3.4.2). Catalysed by CTP synthase: H6H00_25425.
Step 4: CTP <=> CDP. ATP + CDP <=> ADP + CTP (R00570, EC 2.7.4.6). Catalysed by nucleoside-diphosphate kinase: ndk.

[NAD biosynthesis, aspartate => quinolinate => NAD (module M00115, complete in this genome)]
Step 1: L-Aspartate => Iminoaspartate. L-Aspartate + Oxygen <=> Iminoaspartate + Hydrogen peroxide (R00481, EC 1.4.3.16). Catalysed by L-aspartate oxidase: H6H00_27280.
Step 2: Iminoaspartate => Quinolinate. Quinolinate + 2 H2O + Orthophosphate <=> Iminoaspartate + Glycerone phosphate (R04292, EC 2.5.1.72). Catalysed by quinolinate synthase: nadA (H6H00_27285).
Step 3: Quinolinate => Nicotinate D-ribonucleotide. Nicotinate D-ribonucleotide + Diphosphate + CO2 <=> Quinolinate + 5-Phospho-alpha-D-ribose 1-diphosphate (R03348, EC 2.4.2.19). Catalysed by nicotinate-nucleotide pyrophosphorylase (carboxylating): H6H00_27275.
Step 4: Nicotinate D-ribonucleotide => Deamino-NAD+. ATP + Nicotinate D-ribonucleotide <=> Diphosphate + Deamino-NAD+ (R03005, EC 2.7.7.18). Catalysed by nicotinate-nucleotide adenylyltransferase: H6H00_15985.
Step 5: Deamino-NAD+ => NAD+. ATP + Deamino-NAD+ + L-Glutamine + H2O <=> AMP + Diphosphate + NAD+ + L-Glutamate (R00257, EC 6.3.5.1). Catalysed by NAD+ synthase (glutamine-hydrolysing): H6H00_10560.

[Coenzyme A biosynthesis, pantothenate => CoA (module M00120, complete in this genome)]
Step 1: Pantothenate => D-4'-Phosphopantothenate. ATP + Pantothenate <=> ADP + D-4'-Phosphopantothenate (R03018, EC 2.7.1.33). Catalysed by type I pantothenate kinase: H6H00_23985; type III pantothenate kinase: H6H00_09965.
Step 2: D-4'-Phosphopantothenate => (R)-4'-Phosphopantothenoyl-L-cysteine. CTP + D-4'-Phosphopantothenate + L-Cysteine <=> CMP + Diphosphate + (R)-4'-Phosphopantothenoyl-L-cysteine (R04231, EC 6.3.2.5). Catalysed by phosphopantothenoylcysteine decarboxylase / phosphopantothenate---cysteine ligase: coaBC (H6H00_22705).
Step 3: (R)-4'-Phosphopantothenoyl-L-cysteine => Pantetheine 4'-phosphate. (R)-4'-Phosphopantothenoyl-L-cysteine <=> Pantetheine 4'-phosphate + CO2 (R03269, EC 4.1.1.36). Catalysed by phosphopantothenoylcysteine decarboxylase / phosphopantothenate---cysteine ligase: coaBC.
Step 4: Pantetheine 4'-phosphate => Dephospho-CoA. ATP + Pantetheine 4'-phosphate <=> Diphosphate + Dephospho-CoA (R03035, EC 2.7.7.3). Catalysed by pantetheine-phosphate adenylyltransferase: coaD (H6H00_31310).
Step 5: Dephospho-CoA => CoA. ATP + Dephospho-CoA <=> ADP + CoA (R00130, EC 2.7.1.24). Catalysed by dephospho-CoA kinase: H6H00_25795.

[Biotin biosynthesis, pimeloyl-ACP/CoA => biotin (module M00123, complete in this genome)]
Step 1: Pimeloyl-[acyl-carrier protein] => 8-Amino-7-oxononanoate. Pimeloyl-[acyl-carrier protein] + L-Alanine <=> 8-Amino-7-oxononanoate + Acyl-carrier protein + CO2 (R10124, EC 2.3.1.47). Catalysed by 8-amino-7-oxononanoate synthase: H6H00_07110, H6H00_27320.
Step 2: New starting compound: Pimeloyl-CoA => 8-Amino-7-oxononanoate. Pimeloyl-CoA + L-Alanine <=> 8-Amino-7-oxononanoate + CoA + CO2 (R03210, EC 2.3.1.47). Catalysed by 8-amino-7-oxononanoate synthase: H6H00_07110, H6H00_27320.
Step 3: 8-Amino-7-oxononanoate => 7,8-Diaminononanoate. S-Adenosyl-L-methionine + 8-Amino-7-oxononanoate <=> S-Adenosyl-4-methylthio-2-oxobutanoate + 7,8-Diaminononanoate (R03231, EC 2.6.1.62). Catalysed by adenosylmethionine---8-amino-7-oxononanoate aminotransferase: H6H00_27330.
Step 4: 7,8-Diaminononanoate => Dethiobiotin. ATP + 7,8-Diaminononanoate + CO2 <=> ADP + Orthophosphate + Dethiobiotin (R03182, EC 6.3.3.3). Catalysed by dethiobiotin synthetase: bioD (H6H00_27315).
Step 5: Dethiobiotin => Biotin. Dethiobiotin + Sulfur donor + 2 S-Adenosyl-L-methionine + 2 e- + 2 H+ <=> Biotin + 2 L-Methionine + 2 5'-Deoxyadenosine (R01078, EC 2.8.1.6). Catalysed by biotin synthase: bioB (H6H00_07130), bioB (H6H00_27310).

[Adenine ribonucleotide biosynthesis, IMP => ADP,ATP (module M00049, complete in this genome)]
Step 1: IMP => N6-(1,2-Dicarboxyethyl)-AMP. GTP + IMP + L-Aspartate <=> GDP + Orthophosphate + N6-(1,2-Dicarboxyethyl)-AMP (R01135, EC 6.3.4.4). Catalysed by adenylosuccinate synthase: H6H00_09180.
Step 2: N6-(1,2-Dicarboxyethyl)-AMP => AMP. N6-(1,2-Dicarboxyethyl)-AMP <=> Fumarate + AMP (R01083, EC 4.3.2.2). Catalysed by adenylosuccinate lyase: H6H00_06195.
Step 3: AMP => ADP. ATP + AMP <=> 2 ADP (R00127, EC 2.7.4.3). Catalysed by adenylate kinase: H6H00_12255.
Step 4: ADP => ATP. ATP + NDP <=> ADP + Nucleoside triphosphate (R00331, EC 2.7.4.6). Catalysed by nucleoside-diphosphate kinase: ndk.

[Lipoic acid biosynthesis, plants and bacteria, octanoyl-ACP => dihydrolipoyl-E2/H (module M00881, complete in this genome)]
Step 1: Octanoyl-[acp] => [Lipoyl-carrier protein E2]-N6-octanoyl-L-lysine. Octanoyl-[acp] + Lipoyl-carrier protein E2 <=> [Lipoyl-carrier protein E2]-N6-octanoyl-L-lysine + Acyl-carrier protein (R12427, EC 2.3.1.181). Catalysed by lipoyl(octanoyl) transferase: lipB (H6H00_17620).
Step 2: [Lipoyl-carrier protein E2]-N6-octanoyl-L-lysine => Enzyme N6-(dihydrolipoyl)lysine. [Lipoyl-carrier protein E2]-N6-octanoyl-L-lysine + [Fe-S] cluster scaffold protein carrying a [4Fe-4S]2+ cluster + 2 S-Adenosyl-L-methionine + 2 Reduced [2Fe-2S] ferredoxin + 8 H+ <=> Enzyme N6-(dihydrolipoyl)lysine + [Fe-S] cluster scaffold protein + 2 Hydrogen sulfide + 4 Fe2+ + 2 L-Methionine + 2 5'-Deoxyadenosine + 2 Oxidized [2Fe-2S] ferredoxin (R12423, EC 2.8.1.8). Catalysed by lipoyl synthase: lipA (H6H00_17590).
Step 3: From the substrate of step 1: Octanoyl-[acp] => [Glycine cleavage system H]-N6-octanoyl-L-lysine. Octanoyl-[acp] + Glycine cleavage system H <=> [Glycine cleavage system H]-N6-octanoyl-L-lysine + Acyl-carrier protein (R12428, EC 2.3.1.181). Catalysed by lipoyl(octanoyl) transferase: lipB.
Step 4: [Glycine cleavage system H]-N6-octanoyl-L-lysine => Dihydrolipoylprotein. [Glycine cleavage system H]-N6-octanoyl-L-lysine + [Fe-S] cluster scaffold protein carrying a [4Fe-4S]2+ cluster + 2 S-Adenosyl-L-methionine + 2 Reduced [2Fe-2S] ferredoxin + 8 H+ <=> Dihydrolipoylprotein + [Fe-S] cluster scaffold protein + 2 Hydrogen sulfide + 4 Fe2+ + 2 L-Methionine + 2 5'-Deoxyadenosine + 2 Oxidized [2Fe-2S] ferredoxin (R12424, EC 2.8.1.8). Catalysed by lipoyl synthase: lipA.

[Cobalamin biosynthesis, anaerobic, uroporphyrinogen III => sirohydrochlorin => cobyrinate a,c-diamide (module M00924, partly present)]
Step 1: Uroporphyrinogen III => Precorrin 2. Reaction R03194 (cobA, H6H00_11325), as in step 6 of module M00846.
Step 2: Precorrin 2 => Sirohydrochlorin. Reaction R03947 (cobA), as in step 7 of module M00846.
Step 3: Sirohydrochlorin => Cobalt-sirohydrochlorin. Sirohydrochlorin + Cobalt ion <=> Cobalt-sirohydrochlorin + 2 H+ (R05807, EC 4.99.1.3). Catalysed by sirohydrochlorin cobaltochelatase: H6H00_17520.
Step 4: Cobalt-sirohydrochlorin => Cobalt-factor III. Reaction R05808. No gene is listed for this step.
Step 5: Cobalt-factor III => Cobalt-precorrin 4. S-Adenosyl-L-methionine + Cobalt-factor III + Reduced acceptor <=> S-Adenosyl-L-homocysteine + Cobalt-precorrin 4 + Acceptor (R11580, EC 2.1.1.272). Catalysed by cobalt-precorrin 5A hydrolase / cobalt-factor III methyltransferase / precorrin-3B C17-methyltransferase: cobJ (H6H00_17510).
Step 6: Cobalt-precorrin 4 => Cobalt-precorrin 5A. Cobalt-precorrin 4 + S-Adenosyl-L-methionine <=> Cobalt-precorrin 5A + S-Adenosyl-L-homocysteine (R05810, EC 2.1.1.271). Catalysed by precorrin-4/cobalt-precorrin-4 C11-methyltransferase: cobM (H6H00_17500).
Step 7: Cobalt-precorrin 5A => Cobalt-precorrin 5B. Cobalt-precorrin 5A + H2O <=> Cobalt-precorrin 5B + Acetaldehyde (R07772, EC 3.7.1.12). Catalysed by cobalt-precorrin 5A hydrolase / cobalt-factor III methyltransferase / precorrin-3B C17-methyltransferase: cobJ.
Step 8: Cobalt-precorrin 5B => Cobalt-precorrin 6. Reaction R07773. No gene is listed for this step.
Step 9: Cobalt-precorrin 6 => Cobalt-dihydro-precorrin 6. Cobalt-precorrin 6 + NADH + H+ <=> Cobalt-dihydro-precorrin 6 + NAD+ (R05812, EC 1.3.1.106). Catalysed by precorrin-6A/cobalt-precorrin-6A reductase: H6H00_17940.
Step 10: Cobalt-dihydro-precorrin 6 => Cobalt-precorrin 7. Cobalt-dihydro-precorrin 6 + S-Adenosyl-L-methionine <=> Cobalt-precorrin 7 + S-Adenosyl-L-homocysteine + CO2 (R07774, EC 2.1.1.196). Catalysed by precorrin-6B C5,15-methyltransferase / cobalt-precorrin-6B C5,C15-methyltransferase: cbiE (H6H00_17505).
Step 11: Cobalt-precorrin 7 => Cobalt-precorrin 8. Cobalt-precorrin 7 + S-Adenosyl-L-methionine <=> Cobalt-precorrin 8 + S-Adenosyl-L-homocysteine (R07775, EC 2.1.1.289). Catalysed by precorrin-6B C5,15-methyltransferase / cobalt-precorrin-6B C5,C15-methyltransferase: cbiE.
Step 12: Cobalt-precorrin 8 <=> Cobyrinate (R05814, EC 5.4.99.60). Catalysed by precorrin-8X/cobalt-precorrin-8 methylmutase: H6H00_17515.
Step 13: Cobyrinate => Cob(II)yrinate a,c diamide. Cobyrinate + 2 L-Glutamine + 2 ATP + 2 H2O <=> Cob(II)yrinate a,c diamide + 2 L-Glutamate + 2 ADP + 2 Orthophosphate (R05815, EC 6.3.5.11). Catalysed by cobyrinic acid a,c-diamide synthase: H6H00_17490.

[Heme biosynthesis, plants and bacteria, glutamate => heme (module M00121, partly present)]
Step 1: L-Glutamate => L-Glutamyl-tRNA(Glu). tRNA(Glu) + L-Glutamate + ATP <=> L-Glutamyl-tRNA(Glu) + Diphosphate + AMP (R05578, EC 6.1.1.17). Catalysed by glutamyl-tRNA synthetase: H6H00_14630.
Step 2: L-Glutamyl-tRNA(Glu) => (S)-4-Amino-5-oxopentanoate. Reaction R04109 (H6H00_11315), as in step 1 of module M00926.
Step 3: (S)-4-Amino-5-oxopentanoate => 5-Aminolevulinate. Reaction R02272 (hemL, H6H00_15000), as in step 2 of module M00926.
Step 4: 5-Aminolevulinate => Porphobilinogen. Reaction R00036 (hemB), as in step 3 of module M00926.
Step 5: Porphobilinogen => Hydroxymethylbilane. Reaction R00084 (hemC), as in step 4 of module M00926.
Step 6: Hydroxymethylbilane => Uroporphyrinogen III. Reaction R03165 (H6H00_03220, H6H00_11325), as in step 5 of module M00926.
Step 7: Uroporphyrinogen III => Coproporphyrinogen III. Reaction R03197 (hemE), as in step 6 of module M00926.
Step 8: Coproporphyrinogen III => Protoporphyrinogen IX. Reaction R03220 or R06895. No gene is listed for this step.
Step 9: Protoporphyrinogen IX => Protoporphyrin. Protoporphyrinogen IX + 3 Oxygen <=> Protoporphyrin + 3 Hydrogen peroxide (R03222, EC 1.3.3.4). Catalysed by protoporphyrinogen/coproporphyrinogen III oxidase: hemG.
Step 10: Protoporphyrin => Heme. Protoporphyrin + Fe2+ <=> Heme + 2 H+ (R00310, EC 4.98.1.1). Catalysed by protoporphyrin/coproporphyrin ferrochelatase: H6H00_23275.

[Cobalamin biosynthesis, aerobic, uroporphyrinogen III => precorrin 2 => cobyrinate a,c-diamide (module M00925, partly present)]
Step 1: Uroporphyrinogen III => Precorrin 2. Reaction R03194 (cobA, H6H00_11325), as in step 6 of module M00846.
Step 2: Precorrin 2 => Precorrin 3A. Reaction R03948. No gene is listed for this step.
Step 3: Precorrin 3A => Precorrin 3B. Reaction R05217. No gene is listed for this step.
Step 4: Precorrin 3B => Precorrin 4. S-Adenosyl-L-methionine + Precorrin 3B <=> S-Adenosyl-L-homocysteine + Precorrin 4 (R05180, EC 2.1.1.131). Catalysed by cobalt-precorrin 5A hydrolase / cobalt-factor III methyltransferase / precorrin-3B C17-methyltransferase: cobJ.
Step 5: Precorrin 4 => Precorrin 5. S-Adenosyl-L-methionine + Precorrin 4 <=> S-Adenosyl-L-homocysteine + Precorrin 5 (R05181, EC 2.1.1.133). Catalysed by precorrin-4/cobalt-precorrin-4 C11-methyltransferase: cobM.
Step 6: Precorrin 5 => Precorrin 6X. Precorrin 6X + Acetate + S-Adenosyl-L-homocysteine <=> Precorrin 5 + S-Adenosyl-L-methionine + H2O (R05219, EC 2.1.1.152). Catalysed by precorrin-6A synthase: H6H00_17945.
Step 7: Precorrin 6X => Precorrin 6Y. Precorrin 6Y + NADP+ <=> Precorrin 6X + NADPH + H+ (R05150, EC 1.3.1.54). Catalysed by precorrin-6A/cobalt-precorrin-6A reductase: H6H00_17940.
Step 8: Precorrin 6Y => Precorrin 8X. 2 S-Adenosyl-L-methionine + Precorrin 6Y <=> 2 S-Adenosyl-L-homocysteine + Precorrin 8X + CO2 (R05149, EC 2.1.1.132). Catalysed by precorrin-6B C5,15-methyltransferase / cobalt-precorrin-6B C5,C15-methyltransferase: cbiE.
Step 9: Precorrin 8X <=> Hydrogenobyrinate (R05177, EC 5.4.99.61). Catalysed by precorrin-8X/cobalt-precorrin-8 methylmutase: H6H00_17515.
Step 10: Hydrogenobyrinate => Hydrogenobyrinate a,c diamide. Hydrogenobyrinate + 2 L-Glutamine + 2 ATP + 2 H2O <=> Hydrogenobyrinate a,c diamide + 2 Orthophosphate + 2 L-Glutamate + 2 ADP (R05224, EC 6.3.5.9). Catalysed by cobyrinic acid a,c-diamide synthase: H6H00_17490.
Step 11: Hydrogenobyrinate a,c diamide => Cob(II)yrinate a,c diamide. Hydrogenobyrinate a,c diamide + Cobalt ion + ATP + H2O <=> Cob(II)yrinate a,c diamide + Orthophosphate + ADP + H+ (R05227, EC 6.6.1.2). Catalysed by cobaltochelatase CobN: cobN (H6H00_17550).

[Menaquinone biosynthesis, chorismate (+ polyprenyl-PP) => menaquinol (module M00116, partly present)]
Step 1: Chorismate <=> Isochorismate (R01717, EC 5.4.4.2). Catalysed by menaquinone-specific isochorismate synthase: H6H00_11595.
Step 2: Isochorismate => 2-Succinyl-5-enolpyruvyl-6-hydroxy-3-cyclohexene-1-carboxylate. Isochorismate + 2-Oxoglutarate <=> 2-Succinyl-5-enolpyruvyl-6-hydroxy-3-cyclohexene-1-carboxylate + CO2 (R08165, EC 2.2.1.9). Catalysed by 2-succinyl-5-enolpyruvyl-6-hydroxy-3-cyclohexene-1-carboxylate synthase: menD (H6H00_11550).
Step 3: 2-Succinyl-5-enolpyruvyl-6-hydroxy-3-cyclohexene-1-carboxylate => (1R,6R)-6-Hydroxy-2-succinylcyclohexa-2,4-diene-1-carboxylate. Reaction R08166. No gene is listed for this step.
Step 4: (1R,6R)-6-Hydroxy-2-succinylcyclohexa-2,4-diene-1-carboxylate => 2-Succinylbenzoate. 2-Succinylbenzoate + H2O <=> (1R,6R)-6-Hydroxy-2-succinylcyclohexa-2,4-diene-1-carboxylate (R04031, EC 4.2.1.113). Catalysed by o-succinylbenzoate synthase: H6H00_00290.
Step 5: 2-Succinylbenzoate => 2-Succinylbenzoyl-CoA. ATP + 2-Succinylbenzoate + CoA <=> AMP + Diphosphate + 2-Succinylbenzoyl-CoA (R04030, EC 6.2.1.26). Catalysed by o-succinylbenzoate---CoA ligase: H6H00_11405.
Step 6: 2-Succinylbenzoyl-CoA => 1,4-Dihydroxy-2-naphthoyl-CoA. 2-Succinylbenzoyl-CoA <=> 1,4-Dihydroxy-2-naphthoyl-CoA + H2O (R07263, EC 4.1.3.36). Catalysed by naphthoate synthase: H6H00_11415, H6H00_18020.
Step 7: 1,4-Dihydroxy-2-naphthoyl-CoA => 1,4-Dihydroxy-2-naphthoate. Reaction R07262. No gene is listed for this step.
Step 8: 1,4-Dihydroxy-2-naphthoate + all-trans-Polyprenyl diphosphate => Demethylmenaquinol. all-trans-Polyprenyl diphosphate + 1,4-Dihydroxy-2-naphthoate <=> Demethylmenaquinol + Diphosphate + CO2 (R10757, EC 2.5.1.74). Catalysed by 1,4-dihydroxy-2-naphthoate polyprenyltransferase: H6H00_11395.
Step 9: Demethylmenaquinol => Menaquinol. Demethylmenaquinol + S-Adenosyl-L-methionine <=> Menaquinol + S-Adenosyl-L-homocysteine (R09736, EC 2.1.1.163). Catalysed by demethylmenaquinone methyltransferase / 2-methoxy-6-polyprenyl-1,4-benzoquinol methylase: H6H00_11630.
